Cardiolipin Biosynthesis CL(18:0/20:5(5Z,8Z,11Z,14Z,17Z)/20:5(5Z,8Z,11Z,14Z,17Z)/16:1(9Z)) (SMP0651141)

Organism: Rattus norvegicus
Category: Metabolite Pathway / Metabolic

Summary
Cardiolipin (CL) is an important component of the inner mitochondrial membrane where it constitutes about 20% of the total lipid composition. It is essential for the optimal function of numerous enzymes that are involved in mitochondrial energy metabolism (Wikipedia). Cardiolipin biosynthesis occurs mainly in the mitochondria, but there also exists an alternative synthesis route for CDP-diacylglycerol that takes place in the endoplasmic reticulum. This second route may supplement this pathway. All membrane-localized enzymes are coloured dark green in the image. First, dihydroxyacetone phosphate (or glycerone phosphate) from glycolysis is used by the cytosolic enzyme glycerol-3-phosphate dehydrogenase [NAD(+)] to synthesize sn-glycerol 3-phosphate. Second, the mitochondrial outer membrane enzyme glycerol-3-phosphate acyltransferase esterifies an acyl-group to the sn-1 position of sn-glycerol 3-phosphate to form 1-acyl-sn-glycerol 3-phosphate (lysophosphatidic acid or LPA). Third, the enzyme 1-acyl-sn-glycerol-3-phosphate acyltransferase converts LPA into phosphatidic acid (PA or 1,2-diacyl-sn-glycerol 3-phosphate) by esterifying an acyl-group to the sn-2 position of the glycerol backbone. PA is then transferred to the inner mitochondrial membrane to continue cardiolipin synthesis. Fourth, magnesium-dependent phosphatidate cytidylyltransferase catalyzes the conversion of PA into CDP-diacylglycerol. Fifth, CDP-diacylglycerol--glycerol-3-phosphate 3-phosphatidyltransferase synthesizes phosphatidylglycerophosphate (PGP). Sixth, phosphatidylglycerophosphatase and protein-tyrosine phosphatase dephosphorylates PGP to form phosphatidylglycerol (PG). Last, cardiolipin synthase catalyzes the synthesis of cardiolipin by transferring a phosphatidyl group from a second CDP-diacylglycerol to PG. It requires a divalent metal cation cofactor.

References
PMID 15057822, PMID 22673903, PMID 15489334, PMID 15632090